Mada106 (Talon-Jost/SynCom): sphingosine and sphingosine-1-phosphate metabolism
Organism: an organism or community that the file does not name
63 reactions and 21 genes.

- H2O + NADP + 2,5-Dioxopentanoate <-> 2 H+ + 2-Oxoglutarate + NADPH in the cytosol. 2,5-dioxopentanoate:NADP+ 5-oxidoreductase (EC 1.2.1.26), encoded by gnl_DSMZ_unitig_0_quiver_consensus_1021411_1022826 or gnl_DSMZ_unitig_0_quiver_consensus_1032980_1034398 or gnl_DSMZ_unitig_0_quiver_consensus_1567961_1566486 or gnl_DSMZ_unitig_0_quiver_consensus_2459018_2457528 or gnl_DSMZ_unitig_0_quiver_consensus_2879809_2881311 or gnl_DSMZ_unitig_0_quiver_consensus_3071914_3070475 or gnl_DSMZ_unitig_0_quiver_consensus_3193510_3192083.
- H2O + NAD + Acetaldehyde -> 2 H+ + NADH + Acetate in the cytosol. Acetaldehyde:NAD+ oxidoreductase (EC 1.2.1.5), encoded by gnl_DSMZ_unitig_0_quiver_consensus_1021363_1022832 or gnl_DSMZ_unitig_0_quiver_consensus_1032980_1034398 or gnl_DSMZ_unitig_0_quiver_consensus_1567961_1566486 or gnl_DSMZ_unitig_0_quiver_consensus_2459042_2457567 or gnl_DSMZ_unitig_0_quiver_consensus_2879809_2881311 or gnl_DSMZ_unitig_0_quiver_consensus_3071914_3070475.
- 2 H+ + NADH + beta-Alanine <-> H2O + NAD + 3-Aminopropanal in the cytosol. 3-aminopropanal:NAD+ oxidoreductase (EC 1.2.1.19, 1.5.1.35), encoded by gnl_DSMZ_unitig_0_quiver_consensus_1021417_1022817 or gnl_DSMZ_unitig_0_quiver_consensus_1032980_1034398 or gnl_DSMZ_unitig_0_quiver_consensus_1567961_1566486 or gnl_DSMZ_unitig_0_quiver_consensus_2459042_2457567 or gnl_DSMZ_unitig_0_quiver_consensus_2879809_2881311 or gnl_DSMZ_unitig_0_quiver_consensus_3071914_3070475.
- ATP + CoA + Butyrate -> PPi + H+ + AMP + Butyryl-CoA in the cytosol. Butanoate:CoA ligase (AMP-forming) (EC 6.2.1.3), encoded by gnl_DSMZ_unitig_0_quiver_consensus_1199479_1197977 or gnl_DSMZ_unitig_0_quiver_consensus_1282971_1281625 or gnl_DSMZ_unitig_0_quiver_consensus_502272_503708 or gnl_DSMZ_unitig_0_quiver_consensus_905766_904294.
- H+ + NADPH + (2E)-Hexadecenoyl-CoA -> NADP + Palmitoyl-CoA in the cytosol. hexadecanoyl-CoA:NADP+ trans-2-oxidoreductase (EC 1.3.1.8), encoded by gnl_DSMZ_unitig_0_quiver_consensus_2304169_2303027.
- ATP + CoA + Palmitate -> PPi + H+ + AMP + Palmitoyl-CoA in the cytosol. Palmitate:CoA ligase (AMP-forming) (EC 6.2.1.3), encoded by gnl_DSMZ_unitig_0_quiver_consensus_1199479_1197977 or gnl_DSMZ_unitig_0_quiver_consensus_1282971_1281625 or gnl_DSMZ_unitig_0_quiver_consensus_502272_503708 or gnl_DSMZ_unitig_0_quiver_consensus_905766_904294.
- H2O + NAD + D-Glyceraldehyde -> 2 H+ + NADH + Glycerate in the cytosol. D-Glyceraldehyde:NAD+ oxidoreductase (EC 1.2.1.3, 1.1.1.70), encoded by gnl_DSMZ_unitig_0_quiver_consensus_1021411_1022826 or gnl_DSMZ_unitig_0_quiver_consensus_1032980_1034398 or gnl_DSMZ_unitig_0_quiver_consensus_1567961_1566486 or gnl_DSMZ_unitig_0_quiver_consensus_2879809_2881311 or gnl_DSMZ_unitig_0_quiver_consensus_3071914_3070475.
- H2O + NADP + 4-Aminobutanal -> 2 H+ + NADPH + GABA in the cytosol. 4-Aminobutyraldehyde:NAD+ oxidoreductase (EC 1.2.1.3, 1.1.1.70), encoded by gnl_DSMZ_unitig_0_quiver_consensus_1021411_1022826 or gnl_DSMZ_unitig_0_quiver_consensus_1032980_1034398 or gnl_DSMZ_unitig_0_quiver_consensus_1567961_1566486 or gnl_DSMZ_unitig_0_quiver_consensus_2879809_2881311 or gnl_DSMZ_unitig_0_quiver_consensus_3071914_3070475.
- H+ + NADPH + 2-trans-Hexadecenal -> NADP + Hexadecanal in the cytosol. hexadecanal:NADP+ delta2-oxidoreductase (EC 1.3.1.27), encoded by gnl_DSMZ_unitig_0_quiver_consensus_171088_170102 or gnl_DSMZ_unitig_0_quiver_consensus_2018274_2017126 or gnl_DSMZ_unitig_0_quiver_consensus_2917569_2916103 or gnl_DSMZ_unitig_0_quiver_consensus_497545_498543.
- H2O + NAD + 4-Aminobutanal -> 2 H+ + NADH + GABA in the cytosol. 4-aminobutanal:NAD+ 1-oxidoreductase (EC 1.2.1.19, 1.5.1.35), encoded by gnl_DSMZ_unitig_0_quiver_consensus_1021417_1022817 or gnl_DSMZ_unitig_0_quiver_consensus_1032980_1034398 or gnl_DSMZ_unitig_0_quiver_consensus_1567961_1566486 or gnl_DSMZ_unitig_0_quiver_consensus_2879809_2881311 or gnl_DSMZ_unitig_0_quiver_consensus_3071914_3070475.
- H2O + NAD + Indoleacetaldehyde <-> 2 H+ + NADH + Indoleacetate in the cytosol. Indole-3-acetaldehyde:NAD+ oxidoreductase (EC 1.2.1.3, 1.1.1.70), encoded by gnl_DSMZ_unitig_0_quiver_consensus_1021411_1022826 or gnl_DSMZ_unitig_0_quiver_consensus_1032980_1034398 or gnl_DSMZ_unitig_0_quiver_consensus_1567961_1566486 or gnl_DSMZ_unitig_0_quiver_consensus_2879809_2881311 or gnl_DSMZ_unitig_0_quiver_consensus_3071914_3070475.
- H2O + NAD + 2-Propyn-1-al <-> 2 H+ + NADH + Propynoate in the cytosol. 2-Propyn-1-al:NAD+ oxidoreductase (EC 1.2.1.3, 1.1.1.70), encoded by gnl_DSMZ_unitig_0_quiver_consensus_1021411_1022826 or gnl_DSMZ_unitig_0_quiver_consensus_1032980_1034398 or gnl_DSMZ_unitig_0_quiver_consensus_1567961_1566486 or gnl_DSMZ_unitig_0_quiver_consensus_2879809_2881311 or gnl_DSMZ_unitig_0_quiver_consensus_3071914_3070475.
- 2 H2O + NAD + Glucurone -> 3 H+ + NADH + D-Glucarate in the cytosol. D-Glucuronolactone:NAD+ oxidoreductase (EC 1.2.1.3, 1.1.1.70), encoded by gnl_DSMZ_unitig_0_quiver_consensus_1021411_1022826 or gnl_DSMZ_unitig_0_quiver_consensus_1032980_1034398 or gnl_DSMZ_unitig_0_quiver_consensus_1567961_1566486 or gnl_DSMZ_unitig_0_quiver_consensus_2879809_2881311 or gnl_DSMZ_unitig_0_quiver_consensus_3071914_3070475.
- H2O + NAD + 4-Trimethylammoniobutanal <-> 2 H+ + NADH + gamma-butyrobetaine in the cytosol. 4-Trimethylammoniobutanal:NAD+ 1-oxidoreductase (EC 1.2.1.47), encoded by gnl_DSMZ_unitig_0_quiver_consensus_1021411_1022826 or gnl_DSMZ_unitig_0_quiver_consensus_1032977_1034404 or gnl_DSMZ_unitig_0_quiver_consensus_1567967_1566525 or gnl_DSMZ_unitig_0_quiver_consensus_2459018_2457528 or gnl_DSMZ_unitig_0_quiver_consensus_2879809_2881311 or gnl_DSMZ_unitig_0_quiver_consensus_3071914_3070475 or gnl_DSMZ_unitig_0_quiver_consensus_3193510_3192083.
- H2O + NAD + Protocatechuatealdehyde <-> 2 H+ + NADH + Homoprotocatechuate in the cytosol. 3,4-Dihydroxyphenylacetaldehyde:NAD+ oxidoreductase (EC 1.2.1.29), encoded by gnl_DSMZ_unitig_0_quiver_consensus_1021363_1022832 or gnl_DSMZ_unitig_0_quiver_consensus_1032980_1034398 or gnl_DSMZ_unitig_0_quiver_consensus_1567961_1566486 or gnl_DSMZ_unitig_0_quiver_consensus_2459042_2457567 or gnl_DSMZ_unitig_0_quiver_consensus_2879809_2881311 or gnl_DSMZ_unitig_0_quiver_consensus_3071914_3070475.
- H+ + NADPH + (2E)-Octenoyl-CoA -> NADP + Octanoyl-CoA in the cytosol. trans-Oct-2-enoyl-CoA reductase (EC 1.3.1.8), encoded by gnl_DSMZ_unitig_0_quiver_consensus_2304169_2303027.
- H+ + NADPH + (2E)-Dodecenoyl-CoA -> NADP + Lauroyl-CoA in the cytosol. trans-Dodec-2-enoyl-CoA reductase (EC 1.3.1.8), encoded by gnl_DSMZ_unitig_0_quiver_consensus_2304169_2303027.
- H2O + NAD + 3-Oxo-2-methylpropanoate <-> 2 H+ + NADH + Methylmalonate in the cytosol. (S)-Methylmalonate semialdehyde:NAD+ oxidoreductase (EC 1.2.1.3, 1.1.1.70), encoded by gnl_DSMZ_unitig_0_quiver_consensus_1021411_1022826 or gnl_DSMZ_unitig_0_quiver_consensus_1032980_1034398 or gnl_DSMZ_unitig_0_quiver_consensus_1567961_1566486 or gnl_DSMZ_unitig_0_quiver_consensus_2879809_2881311 or gnl_DSMZ_unitig_0_quiver_consensus_3071914_3070475.
- H+ + NADPH + (2E)-Tetradecenoyl-CoA -> NADP + Myristoyl-CoA in the cytosol. trans-Tetradec-2-enoyl-CoA reductase (EC 1.3.1.8), encoded by gnl_DSMZ_unitig_0_quiver_consensus_2304169_2303027.
- H2O + NAD + Imidazole acetaldehyde <-> 2 H+ + NADH + 4-Imidazoleacetate in the cytosol. Imidazole acetaldehyde:NAD+ oxidoreductase (EC 1.2.1.3, 1.1.1.70), encoded by gnl_DSMZ_unitig_0_quiver_consensus_1021411_1022826 or gnl_DSMZ_unitig_0_quiver_consensus_1032980_1034398 or gnl_DSMZ_unitig_0_quiver_consensus_1567961_1566486 or gnl_DSMZ_unitig_0_quiver_consensus_2879809_2881311 or gnl_DSMZ_unitig_0_quiver_consensus_3071914_3070475.
- H2O + NAD + 3alpha,7alpha-Dihydroxy-5beta-cholestan-26-al <-> 2 H+ + NADH + 3alpha,7alpha-Dihydroxy-5beta-cholestanate in the cytosol. 3alpha,7alpha-Dihydroxy-5beta-cholestan-26-al:NAD+ oxidoreductase (EC 1.2.1.3, 1.1.1.70), encoded by gnl_DSMZ_unitig_0_quiver_consensus_1021411_1022826 or gnl_DSMZ_unitig_0_quiver_consensus_1032980_1034398 or gnl_DSMZ_unitig_0_quiver_consensus_1567961_1566486 or gnl_DSMZ_unitig_0_quiver_consensus_2879809_2881311 or gnl_DSMZ_unitig_0_quiver_consensus_3071914_3070475.
- H+ + NADPH + (2E)-Decenoyl-CoA -> NADP + Decanoyl-CoA in the cytosol. trans-Dec-2-enoyl-CoA reductase (EC 1.3.1.8), encoded by gnl_DSMZ_unitig_0_quiver_consensus_2304169_2303027.
- H2O + NAD + 3,4-Dihydroxymandelaldehyde <-> 2 H+ + NADH + Dihydroxymandelic acid in the cytosol. 3,4-Dihydroxymandelaldehyde:NAD+ oxidoreductase (EC 1.2.1.5), encoded by gnl_DSMZ_unitig_0_quiver_consensus_1021363_1022832 or gnl_DSMZ_unitig_0_quiver_consensus_1032980_1034398 or gnl_DSMZ_unitig_0_quiver_consensus_1567961_1566486 or gnl_DSMZ_unitig_0_quiver_consensus_2459042_2457567 or gnl_DSMZ_unitig_0_quiver_consensus_2879809_2881311 or gnl_DSMZ_unitig_0_quiver_consensus_3071914_3070475.
- H2O + NAD + 3-Methoxy-4-hydroxyphenylglycolaldehyde <-> 2 H+ + NADH + Vanillylmandelic acid in the cytosol. 3-Methoxy-4-hydroxyphenylglycolaldehyde:NAD+ oxidoreductase (EC 1.2.1.5), encoded by gnl_DSMZ_unitig_0_quiver_consensus_1021363_1022832 or gnl_DSMZ_unitig_0_quiver_consensus_1032980_1034398 or gnl_DSMZ_unitig_0_quiver_consensus_1567961_1566486 or gnl_DSMZ_unitig_0_quiver_consensus_2459042_2457567 or gnl_DSMZ_unitig_0_quiver_consensus_2879809_2881311 or gnl_DSMZ_unitig_0_quiver_consensus_3071914_3070475.
- H2O + NAD + 5-Hydroxyindoleacetaldehyde <-> 2 H+ + NADH + 5-Hydroxyindoleacetate in the cytosol. 5-Hydroxyindoleacetaldehyde:NAD+ oxidoreductase (EC 1.2.1.3, 1.1.1.70), encoded by gnl_DSMZ_unitig_0_quiver_consensus_1021411_1022826 or gnl_DSMZ_unitig_0_quiver_consensus_1032980_1034398 or gnl_DSMZ_unitig_0_quiver_consensus_1567961_1566486 or gnl_DSMZ_unitig_0_quiver_consensus_2879809_2881311 or gnl_DSMZ_unitig_0_quiver_consensus_3071914_3070475.
- H2O + NAD + N4-Acetylaminobutanal <-> 2 H+ + NADH + 4-Acetamidobutanoate in the cytosol. N4-Acetylaminobutanal:NAD+ oxidoreductase (EC 1.2.1.3, 1.1.1.70), encoded by gnl_DSMZ_unitig_0_quiver_consensus_1021411_1022826 or gnl_DSMZ_unitig_0_quiver_consensus_1032980_1034398 or gnl_DSMZ_unitig_0_quiver_consensus_1567961_1566486 or gnl_DSMZ_unitig_0_quiver_consensus_2879809_2881311 or gnl_DSMZ_unitig_0_quiver_consensus_3071914_3070475.
- H2O + NAD + 2-Chloroethanal <-> 2 H+ + NADH + Chloroacetic acid in the cytosol. Chloroacetaldehyde:NAD+ oxidoreductase (EC 1.2.1.3, 1.1.1.70), encoded by gnl_DSMZ_unitig_0_quiver_consensus_1021411_1022826 or gnl_DSMZ_unitig_0_quiver_consensus_1032980_1034398 or gnl_DSMZ_unitig_0_quiver_consensus_1567961_1566486 or gnl_DSMZ_unitig_0_quiver_consensus_2879809_2881311 or gnl_DSMZ_unitig_0_quiver_consensus_3071914_3070475.
- H2O + NAD + Perillaldehyde <-> 2 H+ + NADH + Perillic acid in the cytosol. Aldehyde:NAD+ oxidoreductase (EC 1.2.1.3, 1.1.1.70), encoded by gnl_DSMZ_unitig_0_quiver_consensus_1021411_1022826 or gnl_DSMZ_unitig_0_quiver_consensus_1032980_1034398 or gnl_DSMZ_unitig_0_quiver_consensus_1567961_1566486 or gnl_DSMZ_unitig_0_quiver_consensus_2879809_2881311 or gnl_DSMZ_unitig_0_quiver_consensus_3071914_3070475.
- H+ + NADPH + (2E)-Hexenoyl-CoA -> NADP + Hexanoyl-CoA in the cytosol. trans-Hex-2-enoyl-CoA reductase (EC 1.3.1.8), encoded by gnl_DSMZ_unitig_0_quiver_consensus_2304169_2303027.
- ATP + CoA + fa1 -> PPi + AMP + fa1coa in the cytosol. FACOAL140(ISO) (EC 6.2.1.3), encoded by gnl_DSMZ_unitig_0_quiver_consensus_1199479_1197977 or gnl_DSMZ_unitig_0_quiver_consensus_1282971_1281625 or gnl_DSMZ_unitig_0_quiver_consensus_502272_503708 or gnl_DSMZ_unitig_0_quiver_consensus_905766_904294.
- ATP + CoA + fa4 -> PPi + AMP + fa4coa in the cytosol. FACOAL150(anteiso) (EC 6.2.1.3), encoded by gnl_DSMZ_unitig_0_quiver_consensus_1199479_1197977 or gnl_DSMZ_unitig_0_quiver_consensus_1282971_1281625 or gnl_DSMZ_unitig_0_quiver_consensus_502272_503708 or gnl_DSMZ_unitig_0_quiver_consensus_905766_904294.
- ATP + CoA + fa3 -> PPi + AMP + fa3coa in the cytosol. FACOAL150(ISO) (EC 6.2.1.3), encoded by gnl_DSMZ_unitig_0_quiver_consensus_1199479_1197977 or gnl_DSMZ_unitig_0_quiver_consensus_1282971_1281625 or gnl_DSMZ_unitig_0_quiver_consensus_502272_503708 or gnl_DSMZ_unitig_0_quiver_consensus_905766_904294.
- ATP + CoA + fa6 -> PPi + AMP + fa6coa in the cytosol. FACOAL160(ISO) (EC 6.2.1.3), encoded by gnl_DSMZ_unitig_0_quiver_consensus_1199479_1197977 or gnl_DSMZ_unitig_0_quiver_consensus_1282971_1281625 or gnl_DSMZ_unitig_0_quiver_consensus_502272_503708 or gnl_DSMZ_unitig_0_quiver_consensus_905766_904294.
- ATP + CoA + fa12 -> PPi + AMP + fa12coa in the cytosol. FACOAL170(anteiso) (EC 6.2.1.3), encoded by gnl_DSMZ_unitig_0_quiver_consensus_1199479_1197977 or gnl_DSMZ_unitig_0_quiver_consensus_1282971_1281625 or gnl_DSMZ_unitig_0_quiver_consensus_502272_503708 or gnl_DSMZ_unitig_0_quiver_consensus_905766_904294.
- ATP + CoA + fa11 -> PPi + AMP + fa11coa in the cytosol. FACOAL170(ISO) (EC 6.2.1.3), encoded by gnl_DSMZ_unitig_0_quiver_consensus_1199479_1197977 or gnl_DSMZ_unitig_0_quiver_consensus_1282971_1281625 or gnl_DSMZ_unitig_0_quiver_consensus_502272_503708 or gnl_DSMZ_unitig_0_quiver_consensus_905766_904294.
- ATP + CoA + Myristic acid -> PPi + H+ + AMP + Myristoyl-CoA in the cytosol. acyl-coenzyme A ligase (EC 6.2.1.3), encoded by gnl_DSMZ_unitig_0_quiver_consensus_1199479_1197977 or gnl_DSMZ_unitig_0_quiver_consensus_1282971_1281625 or gnl_DSMZ_unitig_0_quiver_consensus_502272_503708 or gnl_DSMZ_unitig_0_quiver_consensus_905766_904294.
- ATP [cytosol] + CoA [cytosol] + H+ [extracellular space] + Decanoate [extracellular space] -> PPi [cytosol] + 2 H+ [cytosol] + AMP [cytosol] + Decanoyl-CoA [cytosol]. fatty-acid-CoA ligase (decanoate transport via vectoral Co-A coupling) (EC 6.2.1.3), encoded by gnl_DSMZ_unitig_0_quiver_consensus_1199479_1197977 or gnl_DSMZ_unitig_0_quiver_consensus_1282971_1281625 or gnl_DSMZ_unitig_0_quiver_consensus_502272_503708 or gnl_DSMZ_unitig_0_quiver_consensus_905766_904294.
- ATP [cytosol] + CoA [cytosol] + H+ [extracellular space] + ddca [extracellular space] -> PPi [cytosol] + 2 H+ [cytosol] + AMP [cytosol] + Lauroyl-CoA [cytosol]. fatty-acid-CoA ligase (dodecanoate transport via vectoral Co-A coupling) (EC 6.2.1.3), encoded by gnl_DSMZ_unitig_0_quiver_consensus_1199479_1197977 or gnl_DSMZ_unitig_0_quiver_consensus_1282971_1281625 or gnl_DSMZ_unitig_0_quiver_consensus_502272_503708 or gnl_DSMZ_unitig_0_quiver_consensus_905766_904294.
- ATP [cytosol] + CoA [cytosol] + H+ [extracellular space] + Myristic acid [extracellular space] -> PPi [cytosol] + 2 H+ [cytosol] + AMP [cytosol] + Myristoyl-CoA [cytosol]. fatty-acid-CoA ligase (tetradecanoate transport via vectoral Co-A coupling) (EC 6.2.1.3), encoded by gnl_DSMZ_unitig_0_quiver_consensus_1199479_1197977 or gnl_DSMZ_unitig_0_quiver_consensus_1282971_1281625 or gnl_DSMZ_unitig_0_quiver_consensus_502272_503708 or gnl_DSMZ_unitig_0_quiver_consensus_905766_904294.
- ATP [cytosol] + CoA [cytosol] + H+ [extracellular space] + tetradecenoate [extracellular space] -> PPi [cytosol] + H+ [cytosol] + AMP [cytosol] + Tetradecenoyl-CoA [cytosol]. fatty-acid-CoA ligase (tetradecenoate transport via vectoral Co-A coupling) (EC 6.2.1.3), encoded by gnl_DSMZ_unitig_0_quiver_consensus_1199479_1197977 or gnl_DSMZ_unitig_0_quiver_consensus_1282971_1281625 or gnl_DSMZ_unitig_0_quiver_consensus_502272_503708 or gnl_DSMZ_unitig_0_quiver_consensus_905766_904294.
- ATP [cytosol] + CoA [cytosol] + H+ [extracellular space] + Palmitate [extracellular space] -> PPi [cytosol] + 2 H+ [cytosol] + AMP [cytosol] + Palmitoyl-CoA [cytosol]. fatty-acid-CoA ligase (hexadecanoate transport via vectoral Co-A coupling) (EC 6.2.1.3), encoded by gnl_DSMZ_unitig_0_quiver_consensus_1199479_1197977 or gnl_DSMZ_unitig_0_quiver_consensus_1282971_1281625 or gnl_DSMZ_unitig_0_quiver_consensus_502272_503708 or gnl_DSMZ_unitig_0_quiver_consensus_905766_904294.
- ATP [cytosol] + CoA [cytosol] + H+ [extracellular space] + hexadecenoate [extracellular space] -> PPi [cytosol] + H+ [cytosol] + AMP [cytosol] + Hexadecenoyl-CoA [cytosol]. fatty-acid-CoA ligase (hexadecenoate transport via vectoral Co-A coupling) (EC 6.2.1.3), encoded by gnl_DSMZ_unitig_0_quiver_consensus_1199479_1197977 or gnl_DSMZ_unitig_0_quiver_consensus_1282971_1281625 or gnl_DSMZ_unitig_0_quiver_consensus_502272_503708 or gnl_DSMZ_unitig_0_quiver_consensus_905766_904294.
- ATP [cytosol] + CoA [cytosol] + H+ [extracellular space] + ocdca [extracellular space] -> PPi [cytosol] + 2 H+ [cytosol] + AMP [cytosol] + strcoa [cytosol]. fatty-acid-CoA ligase (octadecanoate transport via vectoral Co-A coupling) (EC 6.2.1.3), encoded by gnl_DSMZ_unitig_0_quiver_consensus_1199479_1197977 or gnl_DSMZ_unitig_0_quiver_consensus_1282971_1281625 or gnl_DSMZ_unitig_0_quiver_consensus_502272_503708 or gnl_DSMZ_unitig_0_quiver_consensus_905766_904294.
- ATP [cytosol] + CoA [cytosol] + H+ [extracellular space] + octadecenoate [extracellular space] -> PPi [cytosol] + H+ [cytosol] + AMP [cytosol] + Octadecenoyl-CoA [cytosol]. fatty-acid-CoA ligase (octadecenoate transport via vectoral Co-A coupling) (EC 6.2.1.3), encoded by gnl_DSMZ_unitig_0_quiver_consensus_1199479_1197977 or gnl_DSMZ_unitig_0_quiver_consensus_1282971_1281625 or gnl_DSMZ_unitig_0_quiver_consensus_502272_503708 or gnl_DSMZ_unitig_0_quiver_consensus_905766_904294.
- ATP [cytosol] + CoA [cytosol] + H+ [extracellular space] + Hexanoate [extracellular space] -> PPi [cytosol] + 2 H+ [cytosol] + AMP [cytosol] + Hexanoyl-CoA [cytosol]. fatty-acid-CoA ligase (hexanoate transport via vectoral Co-A coupling) (EC 6.2.1.3), encoded by gnl_DSMZ_unitig_0_quiver_consensus_1199479_1197977 or gnl_DSMZ_unitig_0_quiver_consensus_1282971_1281625 or gnl_DSMZ_unitig_0_quiver_consensus_502272_503708 or gnl_DSMZ_unitig_0_quiver_consensus_905766_904294.
- ATP [cytosol] + CoA [cytosol] + H+ [extracellular space] + octanoate [extracellular space] -> PPi [cytosol] + 2 H+ [cytosol] + AMP [cytosol] + Octanoyl-CoA [cytosol]. fatty-acid-CoA ligase (octanoate transport via vectoral Co-A coupling) (EC 6.2.1.3), encoded by gnl_DSMZ_unitig_0_quiver_consensus_1199479_1197977 or gnl_DSMZ_unitig_0_quiver_consensus_1282971_1281625 or gnl_DSMZ_unitig_0_quiver_consensus_502272_503708 or gnl_DSMZ_unitig_0_quiver_consensus_905766_904294.
- ATP + CoA + octadecynoate -> PPi + AMP + Octadecynoyl-CoA in the cytosol. fatty-acid--CoA ligase (octadecynoate) (EC 6.2.1.3), encoded by gnl_DSMZ_unitig_0_quiver_consensus_1199479_1197977 or gnl_DSMZ_unitig_0_quiver_consensus_1282971_1281625 or gnl_DSMZ_unitig_0_quiver_consensus_502272_503708 or gnl_DSMZ_unitig_0_quiver_consensus_905766_904294.
- ATP + CoA + ocdca -> PPi + H+ + AMP + strcoa in the cytosol. acyl-coenzyme A ligase (EC 6.2.1.3), encoded by gnl_DSMZ_unitig_0_quiver_consensus_1199479_1197977 or gnl_DSMZ_unitig_0_quiver_consensus_1282971_1281625 or gnl_DSMZ_unitig_0_quiver_consensus_502272_503708 or gnl_DSMZ_unitig_0_quiver_consensus_905766_904294.
- ATP + CoA + ddca -> PPi + H+ + AMP + Lauroyl-CoA in the cytosol. acyl-coenzyme A ligase (EC 6.2.1.3), encoded by gnl_DSMZ_unitig_0_quiver_consensus_1199479_1197977 or gnl_DSMZ_unitig_0_quiver_consensus_1282971_1281625 or gnl_DSMZ_unitig_0_quiver_consensus_502272_503708 or gnl_DSMZ_unitig_0_quiver_consensus_905766_904294.
- ATP + CoA + Decanoate -> PPi + H+ + AMP + Decanoyl-CoA in the cytosol. fatty-acid--CoA ligase (decanoate), peroxisomal (EC 6.2.1.3), encoded by gnl_DSMZ_unitig_0_quiver_consensus_1199479_1197977 or gnl_DSMZ_unitig_0_quiver_consensus_1282971_1281625 or gnl_DSMZ_unitig_0_quiver_consensus_502272_503708 or gnl_DSMZ_unitig_0_quiver_consensus_905766_904294.
- H2O + NAD + octanal <-> 2 H+ + NADH + octanoate in the cytosol. 1-octanal dehydrogenase (NAD+) (EC 1.2.1.3, 1.1.1.70), encoded by gnl_DSMZ_unitig_0_quiver_consensus_1021411_1022826 or gnl_DSMZ_unitig_0_quiver_consensus_1032980_1034398 or gnl_DSMZ_unitig_0_quiver_consensus_1567961_1566486 or gnl_DSMZ_unitig_0_quiver_consensus_2879809_2881311 or gnl_DSMZ_unitig_0_quiver_consensus_3071914_3070475.
- ATP + CoA + octanoate -> PPi + H+ + AMP + Octanoyl-CoA in the cytosol. octanoyl-CoA ligase (EC 6.2.1.3), encoded by gnl_DSMZ_unitig_0_quiver_consensus_1199479_1197977 or gnl_DSMZ_unitig_0_quiver_consensus_1282971_1281625 or gnl_DSMZ_unitig_0_quiver_consensus_502272_503708 or gnl_DSMZ_unitig_0_quiver_consensus_905766_904294.
- H2O + NAD + 1-Octanal <-> 2 H+ + NADH + octanoate in the cytosol. fatty aldehyde dehydrogenase (EC 1.2.1.3, 1.1.1.70), encoded by gnl_DSMZ_unitig_0_quiver_consensus_1021411_1022826 or gnl_DSMZ_unitig_0_quiver_consensus_1032980_1034398 or gnl_DSMZ_unitig_0_quiver_consensus_1567961_1566486 or gnl_DSMZ_unitig_0_quiver_consensus_2879809_2881311 or gnl_DSMZ_unitig_0_quiver_consensus_3071914_3070475.
- ATP + CoA + Fatty acid (Iso-C16:1) <-> PPi + H+ + AMP + Iso-C16:1 CoA in the cytosol. fatty-acid--CoA ligase (Iso-C16:1) (EC 6.2.1.3), encoded by gnl_DSMZ_unitig_0_quiver_consensus_1199479_1197977 or gnl_DSMZ_unitig_0_quiver_consensus_1282971_1281625 or gnl_DSMZ_unitig_0_quiver_consensus_502272_503708 or gnl_DSMZ_unitig_0_quiver_consensus_905766_904294.
- ATP + CoA + Fatty acid (Anteiso-C17:1) <-> PPi + H+ + AMP + Anteiso-C17:1 CoA in the cytosol. fatty-acid--CoA ligase (anteiso-C17:1) (EC 6.2.1.3), encoded by gnl_DSMZ_unitig_0_quiver_consensus_1199479_1197977 or gnl_DSMZ_unitig_0_quiver_consensus_1282971_1281625 or gnl_DSMZ_unitig_0_quiver_consensus_502272_503708 or gnl_DSMZ_unitig_0_quiver_consensus_905766_904294.
- ATP + CoA + Fatty acid (Iso-C17:1) <-> PPi + H+ + AMP + Iso-C17:1 CoA in the cytosol. fatty-acid--CoA ligase (Iso-C17:1) (EC 6.2.1.3), encoded by gnl_DSMZ_unitig_0_quiver_consensus_1199479_1197977 or gnl_DSMZ_unitig_0_quiver_consensus_1282971_1281625 or gnl_DSMZ_unitig_0_quiver_consensus_502272_503708 or gnl_DSMZ_unitig_0_quiver_consensus_905766_904294.
- ATP + CoA + fa1 -> PPi + AMP + Iso-C14:0 CoA in the cytosol. fatty-acid--CoA ligase (Iso-C14:0) (EC 6.2.1.3), encoded by gnl_DSMZ_unitig_0_quiver_consensus_1199479_1197977 or gnl_DSMZ_unitig_0_quiver_consensus_1282971_1281625 or gnl_DSMZ_unitig_0_quiver_consensus_502272_503708 or gnl_DSMZ_unitig_0_quiver_consensus_905766_904294.
- ATP + CoA + fa4 -> PPi + AMP + Anteiso-C15:0 CoA in the cytosol. fatty-acid--CoA ligase (anteiso-C15:0) (EC 6.2.1.3), encoded by gnl_DSMZ_unitig_0_quiver_consensus_1199479_1197977 or gnl_DSMZ_unitig_0_quiver_consensus_1282971_1281625 or gnl_DSMZ_unitig_0_quiver_consensus_502272_503708 or gnl_DSMZ_unitig_0_quiver_consensus_905766_904294.
- ATP + CoA + fa3 -> PPi + AMP + Iso-C15:0 CoA in the cytosol. fatty-acid--CoA ligase (Iso-C15:0) (EC 6.2.1.3), encoded by gnl_DSMZ_unitig_0_quiver_consensus_1199479_1197977 or gnl_DSMZ_unitig_0_quiver_consensus_1282971_1281625 or gnl_DSMZ_unitig_0_quiver_consensus_502272_503708 or gnl_DSMZ_unitig_0_quiver_consensus_905766_904294.
- ATP + CoA + fa6 -> PPi + AMP + Iso-C16:0 CoA in the cytosol. fatty-acid--CoA ligase (Iso-C16:0) (EC 6.2.1.3), encoded by gnl_DSMZ_unitig_0_quiver_consensus_1199479_1197977 or gnl_DSMZ_unitig_0_quiver_consensus_1282971_1281625 or gnl_DSMZ_unitig_0_quiver_consensus_502272_503708 or gnl_DSMZ_unitig_0_quiver_consensus_905766_904294.
- ATP + CoA + fa11 -> PPi + AMP + Iso-C17:0 CoA in the cytosol. fatty-acid--CoA ligase (Iso-C17:0) (EC 6.2.1.3), encoded by gnl_DSMZ_unitig_0_quiver_consensus_1199479_1197977 or gnl_DSMZ_unitig_0_quiver_consensus_1282971_1281625 or gnl_DSMZ_unitig_0_quiver_consensus_502272_503708 or gnl_DSMZ_unitig_0_quiver_consensus_905766_904294.
- ATP + CoA + Oleate -> PPi + H+ + AMP + cis-octadec-9-enoyl-coa in the cytosol. acyl coa transferase (c18:1(c9)) (EC 6.2.1.3), encoded by gnl_DSMZ_unitig_0_quiver_consensus_1199479_1197977 or gnl_DSMZ_unitig_0_quiver_consensus_1282971_1281625 or gnl_DSMZ_unitig_0_quiver_consensus_502272_503708 or gnl_DSMZ_unitig_0_quiver_consensus_905766_904294.
- H2O + NAD + 3-Butyn-1-al <-> 2 H+ + NADH + 3-Butynoate in the cytosol. 3-Butyn-1-al:NAD+ oxidoreductase (EC 1.2.1.3, 1.1.1.70), encoded by gnl_DSMZ_unitig_0_quiver_consensus_1021411_1022826 or gnl_DSMZ_unitig_0_quiver_consensus_1032980_1034398 or gnl_DSMZ_unitig_0_quiver_consensus_1567961_1566486 or gnl_DSMZ_unitig_0_quiver_consensus_2879809_2881311 or gnl_DSMZ_unitig_0_quiver_consensus_3071914_3070475.